Burkholderia.gladioli_17_model (LanCong07/maize), a genome-scale metabolic model of Burkholderia gladioli: subsystems with one or two reactions
The model file names no subsystems; reactions are grouped by the subsystem or pathway that their identifiers have in BiGG, VMH, KEGG or MetaCyc, so a group may be only a fragment of its pathway.

Benzoate degradation
- CoA + 3-Oxoadipyl-CoA => Acetyl-CoA + Succinyl-CoA in the cytosol. 3-oxoadipyl-CoA thiolase (EC 2.3.1.16, 2.3.1.174), no gene assigned.
- 4-Carboxymuconolactone + H+ => 5-Oxo-4,5-dihydrofuran-2-acetate + CO2 in the cytosol. 4 carboxymuconolactone decarboxylase (EC 4.1.1.44), no gene assigned.

Alternate Carbon, Ascorbate and Aldarate Metabolism
- 5-Dehydro-4-deoxy-D-glucarate + H+ => 2 5 Dioxopentanoate + CO2 + H2O in the cytosol. 5 dehydro 4 deoxyglucarate dehydratase   decarboxylating, no gene assigned.
- 2 5 Dioxopentanoate + H2O + NADP+ <=> 2-Oxoglutarate + 2 H+ + NADPH in the cytosol. Ketoglutarate semialdehyde dehydrogenase, encoded by bin2_SPAdes_re_assembly_contigs_fa_91.

Glycolysis/Gluconeogensis/Butanoate metabolism
- H+ + Pyruvate + Thiamine diphosphate => 2-(alpha-Hydroxyethyl)thiamine diphosphate + CO2 in the cytosol. Acetolactate synthase (step 1), no gene assigned.

Amino acid metabolism: Valine, Leucine and Isoleucine biosynthesis
- 2-(alpha-Hydroxyethyl)thiamine diphosphate + Pyruvate => (S)-2-Acetolactate + Thiamine diphosphate in the cytosol. Acetolactate synthase (step 2), encoded by bin2_SPAdes_re_assembly_contigs_fa_74.

Coenzymes and prosthetic groups
- 5-amino-1-(5-phospho-D-ribosyl)imidazole + H2O => 4-Amino-5-hydroxymethyl-2-methylpyrimidine + Glycolaldehyde + 0.5 O2 + Phosphate in the cytosol. 4 amino 5 hydroxymethyl 2 methylpyrimidine synthetase, encoded by bin2_SPAdes_re_assembly_contigs_fa_38.

TCA cycle
- Dihydrolipoamide + NAD+ => H+ + Lipoamide + NADH in the cytosol. Pyruvate dehydrogenase (dihydrolipoamide dehydrogenase) reversible (EC 1.8.1.4), no gene assigned.
- 2-Oxoglutarate + H+ + Lipoamide <=> CO2 + S Succinyldihydrolipoamide in the cytosol. Oxoglutarate dehydrogenase (lipoamide) (EC 1.2.4.2), encoded by bin2_SPAdes_re_assembly_contigs_fa_40.

Alanine and Aspartate Metabolism
- 2-Oxoglutarate + L-Alanine <=> L-Glutamate + Pyruvate in the cytosol. L-alanine transaminase (EC 2.6.1.2), no gene assigned.
- D-Alanine + FAD + H2O => FADH2 + Ammonium + Pyruvate in the cytosol. D-Amino acid dehydrogenase (EC 1.4.99.1), encoded by bin2_SPAdes_re_assembly_contigs_fa_76.

Redox Metabolism
- Formaldehyde + H2O + NAD+ => Formate + 2 H+ + NADH in the cytosol. Aldehyde dehydrogenase  formaldehyde  NAD (EC 1.2.1.46), encoded by bin2_SPAdes_re_assembly_contigs_fa_84.
- Ethanolamine + Reduced FMN + O2 => Acetaldehyde + FMN C17H19N4O9P + Nitrite + 6 H+ in the cytosol. Nitronate Monooxygenase, encoded by bin2_SPAdes_re_assembly_contigs_fa_99.

Tryptophan metabolism
- H2O + Indole 3 acetaldehyde + NAD+ => 2 H+ + Indole 3 acetate + NADH in the cytosol. Aldehyde dehydrogenase (indole-3-acetaldehyde, NAD) (EC 1.2.1.3), encoded by bin2_SPAdes_re_assembly_contigs_fa_32.
- 2 Oxoadipate + CoA + NAD+ => CO2 + Glutaryl-CoA mitochondria + NADH in the cytosol. ODH2E, encoded by bin2_SPAdes_re_assembly_contigs_fa_40.

Methylglyoxal Metabolism
- Dihydroxyacetone phosphate => Methylglyoxal + Phosphate in the cytosol. Methylglyoxal synthase (EC 4.2.3.3), spontaneous (no gene).
- H+ + Methylglyoxal + NADPH => Acetol cytosol + NADP+ in the cytosol. Aldose reductase (methylglyoxal) (EC 1.1.1.-), encoded by bin2_SPAdes_re_assembly_contigs_fa_108 or bin2_SPAdes_re_assembly_contigs_fa_78 or bin2_SPAdes_re_assembly_contigs_fa_88.

Cysteine Metabolism
- Cys Gly + H2O => L-Cysteine + Glycine in the cytosol. Alanyl aminopeptidase (cys-gly) (EC 3.4.11.1, 3.4.11.2, 3.4.11.23, 3.4.13.-, 3.4.13.18), encoded by bin2_SPAdes_re_assembly_contigs_fa_82.

Alternate Carbon and Nitrogen source, Ectoine Metabolism
- L-Aspartate 4-semialdehyde + H2O + NADP+ => L-Aspartate + 2 H+ + NADPH in the cytosol. L aspartate semialdehyde dehydrogenase  NADP, encoded by bin2_SPAdes_re_assembly_contigs_fa_89.

Glycine, serine and threonine metabolism
- Betaine aldehyde + FAD + H2O => FADH2 + Glycine betaine + H+ in the cytosol. BEF, encoded by bin2_SPAdes_re_assembly_contigs_fa_8.

ROS Detoxification
- 2 Hydrogen peroxide => 2 H2O + O2 in the cytosol. Catalase (EC 1.11.1.21, 1.11.1.6), encoded by bin2_SPAdes_re_assembly_contigs_fa_20 or bin2_SPAdes_re_assembly_contigs_fa_84.

Fructose and mannose metabolism
- CTP + D-Fructose 6-phosphate => CDP + D-Fructose 1,6-bisphosphate + H+ in the cytosol. CD6P, no gene assigned.
- D-Fructose 1-phosphate <=> Dihydroxyacetone phosphate + D-Glyceraldehyde in the cytosol. D Fructose 1 phosphate D glyceraldehyde 3 phosphate lyase (EC 4.1.2.13), encoded by bin2_SPAdes_re_assembly_contigs_fa_53.

Other Amino Acid Metabolism
- Choline + NAD+ => Betaine aldehyde + H+ + NADH in the cytosol. Choline dehydrogenase (EC 1.1.1.1), encoded by bin2_SPAdes_re_assembly_contigs_fa_8.
- L-Alanine + Reduced glutathione => Cys Gly + 5 L Glutamyl L alanine in the cytosol. G glutamyltransferase (EC 2.3.2.2), encoded by bin2_SPAdes_re_assembly_contigs_fa_60.

Nucleotide Metabolism
- ATP + Ammonium + UTP => ADP + CTP + 2 H+ + Phosphate in the cytosol. CTP synthase  NH3 (EC 6.3.4.2), encoded by bin2_SPAdes_re_assembly_contigs_fa_19.
- Adenosine + Phosphate <=> Adenine + Alpha-D-Ribose 1-phosphate in the cytosol. Purine-nucleoside phosphorylase (Adenosine), no gene assigned.

Pyrimidine Biosynthesis
- NADH + Orotate + H+ => (S)-Dihydroorotate + NAD+ in the cytosol. Dihydoorotic acid dehydrogenase (EC 1.3.1.14), no gene assigned.

Methane metabolism
- Formate + NAD+ => CO2 + NADH in the cytosol. Formate dehydrogenase (EC 1.2.1.2), encoded by bin2_SPAdes_re_assembly_contigs_fa_2 or bin2_SPAdes_re_assembly_contigs_fa_45.

Phosphate and sulfur
- Flavin mononucleotide reduced C17H21N4O9P + Methanesulfonate + O2 => Formaldehyde + FMN C17H19N4O9P + H2O + H+ + Sulfite in the cytosol. FmnRD dependent monooxygenase  methanesulfonate, encoded by bin2_SPAdes_re_assembly_contigs_fa_57.
- 3 H2O + Hydrogen sulfide + 3 NADP+ <=> 5 H+ + 3 NADPH + Sulfite in the cytosol. Sulfite reductase  NADPH2 (EC 1.8.1.2), no gene assigned.

Sulfur metabolism
- Reduced FMN + O2 + Taurine => Aminoacetaldehyde + FMN C17H19N4O9P + H2O + H+ + Sulfite in the cytosol. FMNH2 dependent monooxygenase, encoded by bin2_SPAdes_re_assembly_contigs_fa_57.

Membrane bioenergetics
- FMN C17H19N4O9P + H+ + NADPH => Flavin mononucleotide reduced C17H21N4O9P + NADP+ in the cytosol. FMN reductase  NADPH dependent, no gene assigned.

Folate Metabolism
- ATP + Formate + 5,6,7,8-Tetrahydrofolate => 10-Formyltetrahydrofolate + ADP + Phosphate in the cytosol. Formate-tetrahydrofolate ligase (EC 6.3.4.3), no gene assigned.
- Glycolaldehyde + H2O + NAD+ => Glycolate + 2 H+ + NADH in the cytosol. Glycolaldehyde dehydrogenase (EC 1.2.1.21), encoded by bin2_SPAdes_re_assembly_contigs_fa_32.

Glycolysis
- D-Gluconate [periplasm] + Ubiquinone-8 [cytosol] <=> 2-Dehydro-D-gluconate [periplasm] + Ubiquinol-8 [cytosol]. Gluconate 2 dehydrogenase  periplasm, encoded by bin2_SPAdes_re_assembly_contigs_fa_21 and bin2_SPAdes_re_assembly_contigs_fa_88.
- CoA + FMN C17H19N4O9P + H+ + Pyruvate => Acetyl-CoA + CO2 + Reduced FMN in the cytosol. PDH2, no gene assigned.

Lysine degradation
- Glutaryl-CoA mitochondria <=> Crotonoyl-CoA + CO2 + H+ in the cytosol. GCDH, encoded by bin2_SPAdes_re_assembly_contigs_fa_90.
- 2 Oxoadipate + Lipoamide + H+ => S-Glutaryldihydrolipoamide + CO2 in the cytosol. OGDE1, encoded by bin2_SPAdes_re_assembly_contigs_fa_40.

Membrane Metabolism
- 5 L Glutamyl L alanine => 5-Oxoproline + L-Alanine in the cytosol. GGLUCT2, no gene assigned.
- ATP + (R)-3-Hydroxybutanoate + 2 L-Lysine + 2 NADP+ + 3.5 O2 + Octanoyl-CoA (n-C8:0CoA) + Salicylate + L-Serine => ADP + Carboxymycobactin T (R=8 carbon, final carbon is carboxyl group) + CO2 + CoA + 5 H2O + 2 H+ + 2 NADPH + Phosphate in the cytosol. MCBTS3, encoded by bin2_SPAdes_re_assembly_contigs_fa_117 and bin2_SPAdes_re_assembly_contigs_fa_118.

Putative Transporters
- D-Glucarate [extracellular space] + H+ [extracellular space] => D-Glucarate [cytosol] + H+ [cytosol]. D-glucarate transport via proton symport, reversible, no gene assigned.

Glyoxylate Metabolism
- 2 Glyoxylate + H+ => 2-Hydroxy-3-oxopropanoate + CO2 in the cytosol. Glyoxalate carboligase (EC 4.1.1.47), encoded by bin2_SPAdes_re_assembly_contigs_fa_3.
- ATP + CoA + Oxalate <=> AMP + Oxalyl-CoA + Diphosphate in the cytosol. OXACOAL (EC 6.2.1.8), no gene assigned.

Glycerolipid metabolism
- D-Glyceraldehyde + H2O + NAD+ => (R)-Glycerate + 2 H+ + NADH in the cytosol. D-Glyceraldehyde dehydrogenase (EC 1.2.1.3), encoded by bin2_SPAdes_re_assembly_contigs_fa_32.

Terpenoid backbone biosynthesis
- Hydroxymethylglutaryl CoA => Acetoacetate + Acetyl-CoA in the cytosol. Hydroxymethylglutaryl-CoA lyase (EC 4.1.3.4), no gene assigned.

Vitamins and Cofactor Biosynthesis
- 4-Amino-5-hydroxymethyl-2-methylpyrimidine + CTP => 4-Amino-2-methyl-5-phosphomethylpyrimidine + CDP + H+ in the cytosol. Hydroxymethylpyrimidine kinase (CTP), no gene assigned.

Phenylalanine, tyrosine and tryptophan biosynthesis
- 4-Hydroxyphenylacetate + H+ => CO2 + 4-methylphenol in the cytosol. HPH4CL, no gene assigned.

Citrate cycle (TCA cycle)
- Isocitrate + NAD+ <=> 2-Oxoglutarate + CO2 + NADH in the cytosol. Isocitrate dehydrogenase (NAD) (EC 1.1.1.286, 1.1.1.41), no gene assigned.

L-alpha-aminoadipic acid (L-AAA) biosynthesis
- 2-Oxoglutarate + L-Lysine <=> L 2 Aminoadipate 6 semialdehyde + L-Glutamate in the cytosol. R00457, no gene assigned.

Anaplerotic Reactions
- L-Malate + NAD+ => CO2 + NADH + Pyruvate in the cytosol. Malic enzyme (NAD) (EC 1.1.1.38, 1.1.1.39), encoded by bin2_SPAdes_re_assembly_contigs_fa_72.
- L-Malate + NADP+ => CO2 + NADPH + Pyruvate in the cytosol. Malic enzyme (NADP) (EC 1.1.1.40), encoded by bin2_SPAdes_re_assembly_contigs_fa_72.

NAD Metabolism
- ATP + Deamino-NAD+ + L-Glutamine + H2O => AMP + L-Glutamate + H+ + NAD+ + Diphosphate in the cytosol. Nicotinate-mononucleotide adenylyltransferase (EC 6.3.5.1), no gene assigned.

Nicotinate and nicotinamide metabolism
- H+ + Nicotinate + 5-Phospho-alpha-D-ribose 1-diphosphate <=> Nicotinate D-ribonucleotide + Diphosphate in the cytosol. NAPRTase (rev) (EC 2.4.2.11), no gene assigned.

Nucleotides
- DUDP + H2O => DUMP + H+ + Phosphate in the cytosol. Nucleoside-diphosphatase (dUDP) (EC 3.6.1.23), no gene assigned.

Other
- H+ + Ammonia <=> Ammonium in the cytosol. Ammomnium proton dissociation, spontaneous (no gene).

Stickland Reaction
- (S)-3-Methyl-2-oxopentanoate + CoA + 4 H+ + NAD+ => CO2 + 2-methylbutanoyl-CoA + NADH in the cytosol. OIVD2E, no gene assigned.

Glutathione metabolism
- 5-Oxoproline + ATP + 2 H2O => ADP + L-Glutamate + H+ + Phosphate in the cytosol. 5-Oxoproline amidohydrolase (ATP-hydrolysing) (ir) (EC 3.5.2.9), encoded by bin2_SPAdes_re_assembly_contigs_fa_13.

Gluconeogenesis
- H+ + Lipoamide + Pyruvate => S-Acetyldihydrolipoamide + CO2 in the cytosol. Pyruvate dehydrogenase (lipoamide) (EC 1.2.4.1), encoded by bin2_SPAdes_re_assembly_contigs_fa_16 or bin2_SPAdes_re_assembly_contigs_fa_74.

Purine metabolism (De novo)
- ATP + 2-(Formamido)-N1-(5-phospho-D-ribosyl)acetamidine => ADP + 5-amino-1-(5-phospho-D-ribosyl)imidazole + Phosphate + H+ in the cytosol. Phosphoribosylformylglycinamidine cyclo-ligase (EC 6.3.3.1), no gene assigned.

Histidine metabolism
- ATP + Alpha-D-Ribose 5-phosphate <=> AMP + H+ + 5-Phospho-alpha-D-ribose 1-diphosphate in the cytosol. Phosphoribosylpyrophosphate synthetase (EC 2.7.6.1), no gene assigned.

Glyoxylate and dicarboxylate metabolism
- Glyoxylate + L-Serine <=> Glycine + Hydroxypyruvate in the cytosol. Serine-glyoxilate aminotransferase (EC 2.6.1.45), no gene assigned.

Oxidoreduction of electron transfer metabolites
- H+ + NADPH + Succinyl-CoA <=> CoA + NADP+ + Succinic semialdehyde in the cytosol. Succinyl-coA reductase (NADPH) (EC 1.2.1.76), encoded by bin2_SPAdes_re_assembly_contigs_fa_20.

MAL transport
- L-Malate [cytosol] + Succinate [extracellular space] <=> L-Malate [extracellular space] + Succinate [cytosol]. SUCMALt, no gene assigned.

ATP-driven transport
- ATP [cytosol] + H2O [cytosol] + D-Tagaturonate [extracellular space] => ADP [cytosol] + 2 H+ [cytosol] + Phosphate [cytosol] + D-Tagaturonate [cytosol]. TAGabc, no gene assigned.

Folate biosynthesis
- Folate + 2 H+ + 2 NADPH => 2 NADP+ + 5,6,7,8-Tetrahydrofolate in the cytosol. 5,6,7,8-Tetrahydrofolate:NADP+ oxidoreductase (EC 1.5.1.3), no gene assigned.

Thiamine metabolism
- H2O + Thiamin monophosphate => Phosphate + Thiamin in the cytosol. Thiamin phosphatase (EC 3.1.3.2), no gene assigned.

Pyrimidine metabolism
- DUMP + H+ + 5,10-Methylenetetrahydrofolate + NADPH => DTMP + NADP+ + 5,6,7,8-Tetrahydrofolate in the cytosol. Thymidylate synthase (FAD dependent) (EC 2.1.1.148), no gene assigned.

PEP-dependent transporter
- H2O [cytosol] + Phosphoenolpyruvate [cytosol] + UDP-N-acetyl-3-O-(1-carboxyvinyl)-D-glucosamine [extracellular space] => 3 H+ [cytosol] + Phosphate [cytosol] + Pyruvate [cytosol] + UDP-N-acetyl-3-O-(1-carboxyvinyl)-D-glucosamine [cytosol]. UACCpts, no gene assigned.

Aminosugar metabolism
- H2O + UDP-N-acetyl-D-glucosamine <=> N-Acetyl-D-mannosamine + H+ + UDP in the cytosol. UDP-N-acetyl-D-glucosamine 2-epimerase (Hydrolysis) (EC 3.2.1.183, 5.1.3.14, 5.1.3.7), no gene assigned.

UREA CYCLE
- H2O + 2 H+ + Urea => CO2 + 2 Ammonium in the cytosol. Urease (EC 3.5.1.5), encoded by bin2_SPAdes_re_assembly_contigs_fa_39.

Nucleotides and nucleic acids
- 2 H2O + O2 + Urate => Allantoin + CO2 + Hydrogen peroxide in the cytosol. Uricase (EC 1.7.3.3), no gene assigned.

Biomass and maintenance functions
- ATP + H2O => ADP + H+ + Phosphate in the cytosol. ATP maintenance requirement (EC 3.6.1.15, 3.6.1.3, 3.6.1.5), no gene assigned.